One subsystem of 371601.815 (emmamglass/ProbioticsAndWomensHealth), a genome-scale metabolic model of Bacteroides xylanisolvens: 6 reactions and 28 genes.
The model file names no subsystems; reactions are grouped by the subsystem or pathway that their identifiers have in BiGG, VMH, KEGG or MetaCyc, so a group may be only a fragment of its pathway.
Gene identifiers with a prefix, such as alus:STSP2_00020, appear to be sequence matches in KEGG and can belong to other species.

1. ATP:selenate adenylyltransferase, EC 2.7.7.4
   Selenate + ATP <=> PPi + Adenylylselenate  (cytosol)
   Genes: alus:STSP2_00020 or fer:FNB15_04195 or boa:Bovatus_00262 or bbt:BBta_6984 or gxl:H845_1736 or swp:swp_1589 or aol:S58_11700 or bxy:BXY_16310 or fte:Fluta_3921

2. Hydrogen selenide:NADP+ oxidoreductase, EC 1.8.1.-, 1.8.1.9
   Selenite + 3 NADPH + 4 H+ <=> Selenide + 3 H2O + 3 NADP  (cytosol)
   Genes: thn:NK55_06300 or myv:G155_14230 or bprs:CK3_07190 or mche:BB28_13670 or bxy:BXY_34500 or mthn:4412656_02447 or taci:TDSAC_0959 or tfa:BW733_11380 or mgro:FZ046_18450 or git:C6V83_10585 or riv:Riv7116_3851

3. Selenide,Water Dikinase, EC 2.7.9.3
   H2O + ATP + Selenide <=> Selenophosphate + Phosphate + AMP + H+  (cytosol)
   Genes: bmed:GYM46_14115

4. methaneselenol:NADP+ oxidoreductase, EC 1.8.1.9
   Methylselenic acid + 2 NADPH + 3 H+ <=> Methaneselenol + 2 H2O + 2 NADP  (cytosol)
   Genes: thn:NK55_06300 or myv:G155_14230 or bprs:CK3_07190 or mche:BB28_13670 or bxy:BXY_34500 or mthn:4412656_02447 or taci:TDSAC_0959 or tfa:BW733_11380 or mgro:FZ046_18450 or git:C6V83_10585 or riv:Riv7116_3851

5. Selenocystathionine L-homocysteine-lyase (deaminating), EC 4.4.1.8
   Selenocystathionine + H2O <=> NH3 + Pyruvate + Selenohomocysteine  (cytosol)
   Genes: bxy:BXY_43750 or bxy:BXY_32110

6. 5-methyltetrahydropteroyltri-L-glutamate:L-selenohomocysteine Se-methyltransferase, EC 2.1.1.13, 2.1.1.14
   5-Methyltetrahydropteroyltri-L-glutamate + Selenohomocysteine <=> Tetrahydropteroyltri-L-glutamate + Selenomethionine  (cytosol)
   Genes: dtu:Dtur_0729 or eel:EUBELI_01383 or bxy:BXY_41870 or daa:AKL17_2636 or parc:CI960_12965

Genes: alus:STSP2_00020, fer:FNB15_04195, boa:Bovatus_00262, bbt:BBta_6984, gxl:H845_1736, swp:swp_1589, aol:S58_11700, bxy:BXY_16310, fte:Fluta_3921, dtu:Dtur_0729, eel:EUBELI_01383, bxy:BXY_41870, daa:AKL17_2636, parc:CI960_12965, thn:NK55_06300, myv:G155_14230, bprs:CK3_07190, mche:BB28_13670, bxy:BXY_34500, mthn:4412656_02447, taci:TDSAC_0959, tfa:BW733_11380, mgro:FZ046_18450, git:C6V83_10585, riv:Riv7116_3851, bxy:BXY_43750, bxy:BXY_32110, bmed:GYM46_14115

Subsystem: Selenocompound metabolism